# Microbial metabolism in diverse environments - Rhodococcus sp. JVH1 (part 1 of 3)
KEGG pathway rhoj01120
Organism: Rhodococcus sp. JVH1 (Prokaryotes > Bacteria > Actinomycetota > Rhodococcus)
Projected from a reference pathway through KEGG orthologs, so not all of it need apply to this organism.
Only part of this genome's gene assignments is listed here.
Class: Pathway map

Pentose phosphate pathway (Pentose phosphate cycle) (module M00004, complete in this genome):
(1) beta-D-Glucose 6-phosphate <=> D-Glucono-1,5-lactone 6-phosphate. beta-D-Glucose 6-phosphate + NADP+ <=> D-Glucono-1,5-lactone 6-phosphate + NADPH + H+ (R02736, EC 1.1.1.363, 1.1.1.49). Catalysed by glucose-6-phosphate 1-dehydrogenase: JVH1_08120. Alternatively: beta-D-Glucose 6-phosphate + NAD+ <=> D-Glucono-1,5-lactone 6-phosphate + NADH + H+ (R10907, EC 1.1.1.363). Catalysed by glucose-6-phosphate 1-dehydrogenase: JVH1_08120.
(2) D-Glucono-1,5-lactone 6-phosphate <=> 6-Phospho-D-gluconate. D-Glucono-1,5-lactone 6-phosphate + H2O <=> 6-Phospho-D-gluconate (R02035, EC 3.1.1.31). Catalysed by 6-phosphogluconolactonase: pgl (JVH1_00575), pgl (JVH1_02565).
(3) 6-Phospho-D-gluconate <=> D-Ribulose 5-phosphate. 6-Phospho-D-gluconate + NADP+ <=> D-Ribulose 5-phosphate + CO2 + NADPH + H+ (R01528, EC 1.1.1.44). Catalysed by 6-phosphogluconate dehydrogenase: gndA (JVH1_00265), gnd (JVH1_02645), gnd (JVH1_18280), gnd (JVH1_35100). Alternatively: 6-Phospho-D-gluconate + NAD+ <=> D-Ribulose 5-phosphate + CO2 + NADH + H+ (R10221, EC 1.1.1.343). Catalysed by 6-phosphogluconate dehydrogenase: gndA, gnd.
(4) D-Ribulose 5-phosphate <=> D-Xylulose 5-phosphate (R01529, EC 5.1.3.1). Catalysed by ribulose-phosphate 3-epimerase: rpe (JVH1_00650).
(5) From the product of step 3: D-Ribulose 5-phosphate <=> D-Ribose 5-phosphate. D-Ribose 5-phosphate <=> D-Ribulose 5-phosphate (R01056, EC 5.3.1.6). Catalysed by ribose 5-phosphate isomerase B: JVH1_30460.
(6) D-Ribose 5-phosphate + D-Xylulose 5-phosphate <=> Sedoheptulose 7-phosphate + D-Glyceraldehyde 3-phosphate. Sedoheptulose 7-phosphate + D-Glyceraldehyde 3-phosphate <=> D-Ribose 5-phosphate + D-Xylulose 5-phosphate (R01641, EC 2.2.1.1). Catalysed by transketolase: tkt (JVH1_00555).
(7) Sedoheptulose 7-phosphate + D-Glyceraldehyde 3-phosphate <=> D-Erythrose 4-phosphate + D-Fructose 6-phosphate (R08575, EC 2.2.1.2). Catalysed by transaldolase: tal (JVH1_00560), tal (JVH1_02630).
(8) D-Erythrose 4-phosphate + D-Xylulose 5-phosphate <=> D-Fructose 6-phosphate + D-Glyceraldehyde 3-phosphate. D-Fructose 6-phosphate + D-Glyceraldehyde 3-phosphate <=> D-Erythrose 4-phosphate + D-Xylulose 5-phosphate (R01067, EC 2.2.1.1). Catalysed by transketolase: tkt.
(9) D-Fructose 6-phosphate <=> alpha-D-Glucose 6-phosphate. alpha-D-Glucose 6-phosphate <=> D-Fructose 6-phosphate (R13199, EC 5.3.1.9). Catalysed by glucose-6-phosphate isomerase: pgi (JVH1_02625), pgi (JVH1_08495).
(10) alpha-D-Glucose 6-phosphate <=> beta-D-Glucose 6-phosphate (R02739, EC 5.3.1.9). Catalysed by glucose-6-phosphate isomerase: pgi.

Benzoate degradation, benzoate => catechol / methylbenzoate => methylcatechol (module M00551, complete in this genome):
(1) Benzoate <=> (1R,6S)-1,6-Dihydroxycyclohexa-2,4-diene-1-carboxylate. Benzoate + NADH + H+ + Oxygen <=> (1R,6S)-1,6-Dihydroxycyclohexa-2,4-diene-1-carboxylate + NAD+ (R05621, EC 1.14.12.10). Catalysed by benzoate/toluate 1,2-dioxygenase subunit alpha: benA (JVH1_25360); benzoate/toluate 1,2-dioxygenase subunit beta: benB (JVH1_25355); benzoate/toluate 1,2-dioxygenase reductase component: benC (JVH1_25350), isoF (JVH1_41510).
(2) (1R,6S)-1,6-Dihydroxycyclohexa-2,4-diene-1-carboxylate <=> Catechol. (1R,6S)-1,6-Dihydroxycyclohexa-2,4-diene-1-carboxylate + NAD+ <=> Catechol + NADH + CO2 + H+ (R00813, EC 1.3.1.25). Catalysed by dihydroxycyclohexadiene carboxylate dehydrogenase: JVH1_25345.
(3) New starting compound: Toluate <=> cis-1,2-Dihydroxy-4-methylcyclohexa-3,5-diene-1-carboxylate. Toluate + Oxygen + NADH + H+ <=> cis-1,2-Dihydroxy-4-methylcyclohexa-3,5-diene-1-carboxylate + NAD+ (R05290, EC 1.14.12.-). Catalysed by benzoate/toluate 1,2-dioxygenase subunit alpha: benA; benzoate/toluate 1,2-dioxygenase subunit beta: benB; benzoate/toluate 1,2-dioxygenase reductase component: benC, isoF.
(4) cis-1,2-Dihydroxy-4-methylcyclohexa-3,5-diene-1-carboxylate <=> 4-Methylcatechol. cis-1,2-Dihydroxy-4-methylcyclohexa-3,5-diene-1-carboxylate + NAD+ <=> 4-Methylcatechol + CO2 + NADH + H+ (R05292, EC 1.3.1.67). Catalysed by dihydroxycyclohexadiene carboxylate dehydrogenase: JVH1_25345.
(5) New starting compound: o-Toluate <=> 1,2-Dihydroxy-6-methylcyclohexa-3,5-dienecarboxylate. o-Toluate + Oxygen + NADH + H+ <=> 1,2-Dihydroxy-6-methylcyclohexa-3,5-dienecarboxylate + NAD+ (R05428, EC 1.14.12.-). Catalysed by benzoate/toluate 1,2-dioxygenase subunit alpha: benA; benzoate/toluate 1,2-dioxygenase subunit beta: benB; benzoate/toluate 1,2-dioxygenase reductase component: benC, isoF.
(6) 1,2-Dihydroxy-6-methylcyclohexa-3,5-dienecarboxylate <=> 2,3-Dihydroxytoluene. 1,2-Dihydroxy-6-methylcyclohexa-3,5-dienecarboxylate + NAD+ <=> 2,3-Dihydroxytoluene + NADH + CO2 + H+ (R05314, EC 1.3.1.68). Catalysed by dihydroxycyclohexadiene carboxylate dehydrogenase: JVH1_25345.
(7) New starting compound: m-Methylbenzoate <=> 1,6-Dihydroxy-5-methylcyclohexa-2,4-dienecarboxylate. m-Methylbenzoate + NADH + Oxygen + H+ <=> 1,6-Dihydroxy-5-methylcyclohexa-2,4-dienecarboxylate + NAD+ (R05665, EC 1.14.12.-). Catalysed by benzoate/toluate 1,2-dioxygenase subunit alpha: benA; benzoate/toluate 1,2-dioxygenase subunit beta: benB; benzoate/toluate 1,2-dioxygenase reductase component: benC, isoF.
(8) 1,6-Dihydroxy-5-methylcyclohexa-2,4-dienecarboxylate <=> 2,3-Dihydroxytoluene. 1,6-Dihydroxy-5-methylcyclohexa-2,4-dienecarboxylate + NAD+ <=> 2,3-Dihydroxytoluene + CO2 + NADH + H+ (R05309, EC 1.3.1.-). Catalysed by dihydroxycyclohexadiene carboxylate dehydrogenase: JVH1_25345.

Ectoine biosynthesis, aspartate => ectoine (module M00033, complete in this genome):
(1) L-Aspartate <=> 4-Phospho-L-aspartate. ATP + L-Aspartate <=> ADP + 4-Phospho-L-aspartate (R00480, EC 2.7.2.4). Catalysed by aspartate kinase: JVH1_14980.
(2) 4-Phospho-L-aspartate <=> L-Aspartate 4-semialdehyde. L-Aspartate 4-semialdehyde + Orthophosphate + NADP+ <=> 4-Phospho-L-aspartate + NADPH + H+ (R02291, EC 1.2.1.11). Catalysed by aspartate-semialdehyde dehydrogenase: JVH1_14975.
(3) L-Aspartate 4-semialdehyde <=> L-2,4-Diaminobutanoate. L-Glutamate + L-Aspartate 4-semialdehyde <=> 2-Oxoglutarate + L-2,4-Diaminobutanoate (R06977, EC 2.6.1.76). Catalysed by diaminobutyrate-2-oxoglutarate transaminase: ectB (JVH1_30820).
(4) L-2,4-Diaminobutanoate <=> N(gamma)-Acetyldiaminobutyrate. L-2,4-Diaminobutanoate + Acetyl-CoA <=> N(gamma)-Acetyldiaminobutyrate + CoA (R06978, EC 2.3.1.178). Catalysed by L-2,4-diaminobutyric acid acetyltransferase: ectA (JVH1_30825).
(5) N(gamma)-Acetyldiaminobutyrate <=> Ectoine. N(gamma)-Acetyldiaminobutyrate <=> H2O + Ectoine (R06979, EC 4.2.1.108). Catalysed by L-ectoine synthase: JVH1_30815.

Trans-cinnamate degradation, trans-cinnamate => acetyl-CoA (module M00545, complete in this genome):
(1) trans-Cinnamate <=> cis-3-(3-Carboxyethenyl)-3,5-cyclohexadiene-1,2-diol. trans-Cinnamate + Oxygen + NADH + H+ <=> cis-3-(3-Carboxyethenyl)-3,5-cyclohexadiene-1,2-diol + NAD+ (R06783, EC 1.14.12.19). Catalysed by 3-phenylpropionate/trans-cinnamate dioxygenase ferredoxin reductase component: JVH1_28270; 3-phenylpropionate/trans-cinnamate dioxygenase subunit alpha: JVH1_39375; 3-phenylpropionate/trans-cinnamate dioxygenase ferredoxin component: JVH1_39380.
(2) cis-3-(3-Carboxyethenyl)-3,5-cyclohexadiene-1,2-diol <=> trans-2,3-Dihydroxycinnamate. Reaction R06785.
(3) From the substrate of step 1: trans-Cinnamate => trans-3-Hydroxycinnamate. Reaction R06781.
(4) trans-3-Hydroxycinnamate <=> trans-2,3-Dihydroxycinnamate. Reaction R06787.
(5) trans-2,3-Dihydroxycinnamate <=> 2-Hydroxy-6-ketononatrienedioate. trans-2,3-Dihydroxycinnamate + Oxygen <=> 2-Hydroxy-6-ketononatrienedioate (R06788, EC 1.13.11.16). Catalysed by 2,3-dihydroxyphenylpropionate 1,2-dioxygenase: JVH1_18975.
(6) 2-Hydroxy-6-ketononatrienedioate <=> 2-Hydroxy-2,4-pentadienoate. 2-Hydroxy-6-ketononatrienedioate + H2O <=> 2-Hydroxy-2,4-pentadienoate + Fumarate (R06789, EC 3.7.1.14). Catalysed by 2-hydroxy-6-oxonona-2,4-dienedioate hydrolase: JVH1_35290, JVH1_41820.
(7) 2-Hydroxy-2,4-pentadienoate <=> 4-Hydroxy-2-oxopentanoate. 2-Hydroxy-2,4-pentadienoate + H2O <=> 4-Hydroxy-2-oxopentanoate (R02601, EC 4.2.1.80). Catalysed by 2-keto-4-pentenoate hydratase: JVH1_18970, JVH1_33675.
(8) 4-Hydroxy-2-oxopentanoate <=> Acetaldehyde. Acetaldehyde + Pyruvate <=> 4-Hydroxy-2-oxopentanoate (R00750, EC 4.1.3.39). Catalysed by 4-hydroxy 2-oxovalerate aldolase: dmpG (JVH1_07355), dmpG (JVH1_13655), dmpG (JVH1_17185), dmpG (JVH1_33685), dmpG (JVH1_35310), dmpG (JVH1_41765).
(9) Acetaldehyde <=> Acetyl-CoA. Reaction R00228.

Formaldehyde assimilation, ribulose monophosphate pathway (module M00345, complete in this genome):
(1) D-Ribulose 5-phosphate + Formaldehyde <=> D-arabino-Hex-3-ulose 6-phosphate (R05338, EC 4.1.2.43). Catalysed by 3-hexulose-6-phosphate synthase: hxlA (JVH1_35415).
(2) D-arabino-Hex-3-ulose 6-phosphate <=> D-Fructose 6-phosphate (R05339, EC 5.3.1.27). Catalysed by 6-phospho-3-hexuloisomerase: hxlB (JVH1_35420).
(3) D-Fructose 6-phosphate <=> D-Fructose 1,6-bisphosphate. ATP + D-Fructose 6-phosphate <=> ADP + D-Fructose 1,6-bisphosphate (R00756, EC 2.7.1.11). Catalysed by 6-phosphofructokinase 2: JVH1_37330; ATP-dependent phosphofructokinase / diphosphate-dependent phosphofructokinase: JVH1_03900.
(4) D-Fructose 1,6-bisphosphate <=> D-Glyceraldehyde 3-phosphate. D-Fructose 1,6-bisphosphate <=> Glycerone phosphate + D-Glyceraldehyde 3-phosphate (R01068, EC 4.1.2.13). Catalysed by fructose-bisphosphate aldolase, class II: fbaA (JVH1_08710).

Assimilatory sulfate reduction, sulfate => H2S (module M00176, complete in this genome):
(1) Sulfate <=> Adenylyl sulfate. ATP + Sulfate <=> Diphosphate + Adenylyl sulfate (R00529, EC 2.7.7.4). Catalysed by bifunctional enzyme CysN/CysC: cysC (JVH1_29760), cysC (JVH1_31025); sulfate adenylyltransferase subunit 1: JVH1_31085; sulfate adenylyltransferase subunit 2: cysD (JVH1_29755), cysD (JVH1_31030), cysD (JVH1_31090).
(2) Adenylyl sulfate <=> 3'-Phosphoadenylyl sulfate. ATP + Adenylyl sulfate <=> ADP + 3'-Phosphoadenylyl sulfate (R00509, EC 2.7.1.25). Catalysed by bifunctional enzyme CysN/CysC: cysC.
(3) 3'-Phosphoadenylyl sulfate <=> Sulfite. Thioredoxin + 3'-Phosphoadenylyl sulfate <=> Thioredoxin disulfide + Sulfite + Adenosine 3',5'-bisphosphate (R02021, EC 1.8.4.8). Catalysed by phosphoadenosine phosphosulfate reductase: JVH1_31095.
(4) Sulfite <=> Hydrogen sulfide. Hydrogen sulfide + 6 Oxidized ferredoxin + 3 H2O <=> Sulfite + 6 Reduced ferredoxin + 6 H+ (R00859, EC 1.8.7.1). Catalysed by sulfite reductase (ferredoxin): JVH1_35815.

Catechol ortho-cleavage, catechol => 3-oxoadipate (module M00568, complete in this genome):
(1) Catechol <=> cis,cis-Muconate. Catechol + Oxygen <=> cis,cis-Muconate (R00817, EC 1.13.11.1). Catalysed by catechol 1,2-dioxygenase: JVH1_19015, catA (JVH1_24605), catA (JVH1_25415).
(2) cis,cis-Muconate <=> (S)-5-Oxo-2,5-dihydrofuran-2-acetate (R06989, EC 5.5.1.1). Catalysed by muconate cycloisomerase: JVH1_25420.
(3) (S)-5-Oxo-2,5-dihydrofuran-2-acetate <=> 2-Oxo-2,3-dihydrofuran-5-acetate (R06990, EC 5.3.3.4). Catalysed by muconolactone D-isomerase: catC (JVH1_25425).
(4) 2-Oxo-2,3-dihydrofuran-5-acetate <=> 3-Oxoadipate. 2-Oxo-2,3-dihydrofuran-5-acetate + H2O <=> 3-Oxoadipate (R02991, EC 3.1.1.24). Catalysed by 3-oxoadipate enol-lactonase / 4-carboxymuconolactone decarboxylase: pcaD (JVH1_30655).

Phosphate acetyltransferase-acetate kinase pathway, acetyl-CoA => acetate (module M00579, complete in this genome):
(1) Acetyl-CoA <=> Acetyl phosphate. Acetyl-CoA + Orthophosphate <=> CoA + Acetyl phosphate (R00230, EC 2.3.1.8). Catalysed by phosphate acetyltransferase: JVH1_38800; phosphate acetyltransferase: pta (JVH1_26300).
(2) Acetyl phosphate <=> Acetate. ATP + Acetate <=> ADP + Acetyl phosphate (R00315, EC 2.7.2.1). Catalysed by acetate kinase: JVH1_26305.

CAM (Crassulacean acid metabolism), dark (module M00168, complete in this genome):
(1) Phosphoenolpyruvate + CO2 <=> Oxaloacetate. Orthophosphate + Oxaloacetate <=> H2O + Phosphoenolpyruvate + CO2 (R00345, EC 4.1.1.31). Catalysed by phosphoenolpyruvate carboxylase: ppc (JVH1_00580).
(2) Oxaloacetate <=> (S)-Malate. (S)-Malate + NAD+ <=> Oxaloacetate + NADH + H+ (R00342, EC 1.1.1.37). Catalysed by malate dehydrogenase: JVH1_05105.

Catechol meta-cleavage, catechol => acetyl-CoA / 4-methylcatechol => propanoyl-CoA (module M00569, partly present):
(1) Catechol <=> 2-Hydroxymuconate semialdehyde. Catechol + Oxygen <=> 2-Hydroxymuconate semialdehyde (R00816, EC 1.13.11.2). Catalysed by catechol 2,3-dioxygenase: JVH1_19065.
(2) 2-Hydroxymuconate semialdehyde <=> 2-Hydroxymuconate. 2-Hydroxymuconate semialdehyde + NAD+ + H2O <=> 2-Hydroxymuconate + NADH + H+ (R02762, EC 1.2.1.85). Catalysed by aminomuconate-semialdehyde/2-hydroxymuconate-6-semialdehyde dehydrogenase: JVH1_17180.
(3) 2-Hydroxymuconate <=> gamma-Oxalocrotonate (R03966, EC 5.3.2.6). Catalysed by 4-oxalocrotonate tautomerase: JVH1_17125, JVH1_32635.
(4) gamma-Oxalocrotonate <=> 2-Hydroxy-2,4-pentadienoate. gamma-Oxalocrotonate <=> 2-Hydroxy-2,4-pentadienoate + CO2 (R02602, EC 4.1.1.77). Catalysed by 2-oxo-3-hexenedioate decarboxylase: JVH1_17120, JVH1_20175.
* Alternative to steps 2-4: 2-Hydroxymuconate semialdehyde <=> 2-Hydroxy-2,4-pentadienoate. 2-Hydroxy-2,4-pentadienoate + Formate <=> 2-Hydroxymuconate semialdehyde + H2O (R02604, EC 3.7.1.9). Catalysed by 2-hydroxymuconate-semialdehyde hydrolase: JVH1_19070.
(5) 2-Hydroxy-2,4-pentadienoate <=> 4-Hydroxy-2-oxopentanoate. Reaction R02601 (JVH1_18970, JVH1_33675), as in step 7 of module M00545.
(6) 4-Hydroxy-2-oxopentanoate <=> Pyruvate + Acetaldehyde. Reaction R00750 (dmpG), as in step 8 of module M00545.
(7) Acetaldehyde <=> Acetyl-CoA. Reaction R00228.
(8) New starting compound: 4-Methylcatechol <=> 2-Hydroxy-5-methyl-cis,cis-muconic semialdehyde. 4-Methylcatechol + Oxygen <=> 2-Hydroxy-5-methyl-cis,cis-muconic semialdehyde (R05295, EC 1.13.11.2). Catalysed by catechol 2,3-dioxygenase: JVH1_19065.
(9) 2-Hydroxy-5-methyl-cis,cis-muconic semialdehyde <=> 2-Hydroxy-5-methyl-cis,cis-muconate. 2-Hydroxy-5-methyl-cis,cis-muconic semialdehyde + NAD+ + H2O <=> 2-Hydroxy-5-methyl-cis,cis-muconate + NADH + H+ (R05353, EC 1.2.1.85). Catalysed by aminomuconate-semialdehyde/2-hydroxymuconate-6-semialdehyde dehydrogenase: JVH1_17180.
(10) 2-Hydroxy-5-methyl-cis,cis-muconate <=> 2-Oxo-5-methyl-cis-muconate (R05389, EC 5.3.2.6). Catalysed by 4-oxalocrotonate tautomerase: JVH1_17125, JVH1_32635.
(11) 2-Oxo-5-methyl-cis-muconate <=> 2-Hydroxy-cis-hex-2,4-dienoate. 2-Oxo-5-methyl-cis-muconate <=> 2-Hydroxy-cis-hex-2,4-dienoate + CO2 (R05374, EC 4.1.1.77). Catalysed by 2-oxo-3-hexenedioate decarboxylase: JVH1_17120, JVH1_20175.
* Alternative to steps 9-11: 2-Hydroxy-5-methyl-cis,cis-muconic semialdehyde <=> 2-Hydroxy-cis-hex-2,4-dienoate. 2-Hydroxy-5-methyl-cis,cis-muconic semialdehyde + H2O <=> Formate + 2-Hydroxy-cis-hex-2,4-dienoate (R05865, EC 3.7.1.9). Catalysed by 2-hydroxymuconate-semialdehyde hydrolase: JVH1_19070.
(12) 2-Hydroxy-cis-hex-2,4-dienoate <=> 4-Hydroxy-2-oxohexanoic acid. Reaction R05864.
(13) 4-Hydroxy-2-oxohexanoic acid <=> Pyruvate + Propanal. Reaction R05298.
(14) Propanal <=> Propanoyl-CoA. Reaction R09097.

Reductive pentose phosphate cycle (Calvin cycle) (module M00165, partly present):
(1) CO2 + D-Ribulose 1,5-bisphosphate <=> 3-Phospho-D-glycerate. Reaction R00024.
(2) 3-Phospho-D-glycerate <=> 3-Phospho-D-glyceroyl phosphate. ATP + 3-Phospho-D-glycerate <=> ADP + 3-Phospho-D-glyceroyl phosphate (R01512, EC 2.7.2.3). Catalysed by phosphoglycerate kinase: pgk (JVH1_00595).
(3) 3-Phospho-D-glyceroyl phosphate <=> D-Glyceraldehyde 3-phosphate. D-Glyceraldehyde 3-phosphate + Orthophosphate + NAD+ <=> 3-Phospho-D-glyceroyl phosphate + NADH + H+ (R01061, EC 1.2.1.12). Catalysed by glyceraldehyde 3-phosphate dehydrogenase (phosphorylating): JVH1_19895.
(4) D-Glyceraldehyde 3-phosphate <=> Glycerone phosphate (R01015, EC 5.3.1.1). Catalysed by triosephosphate isomerase (TIM): tpiA (JVH1_00590).
(5) D-Glyceraldehyde 3-phosphate + Glycerone phosphate <=> D-Fructose 1,6-bisphosphate. Reaction R01068 (fbaA), as in step 4 of module M00345.
(6) D-Fructose 1,6-bisphosphate <=> D-Fructose 6-phosphate. D-Fructose 1,6-bisphosphate + H2O <=> D-Fructose 6-phosphate + Orthophosphate (R00762, EC 3.1.3.11). Catalysed by fructose-1,6-bisphosphatase II: glpX (JVH1_02650), glpX (JVH1_07025).
(7) D-Fructose 6-phosphate + D-Glyceraldehyde 3-phosphate <=> D-Erythrose 4-phosphate + D-Xylulose 5-phosphate. Reaction R01067 (tkt), as in step 8 of module M00004.
(8) D-Erythrose 4-phosphate + Glycerone phosphate <=> Sedoheptulose 1,7-bisphosphate. Sedoheptulose 1,7-bisphosphate <=> Glycerone phosphate + D-Erythrose 4-phosphate (R01829, EC 4.1.2.13). Catalysed by fructose-bisphosphate aldolase, class II: fbaA.
(9) From the product of step 7: D-Erythrose 4-phosphate + D-Fructose 6-phosphate <=> Sedoheptulose 7-phosphate + D-Glyceraldehyde 3-phosphate. Reaction R08575 (tal), as in step 7 of module M00004.
(10) From the product of step 8: Sedoheptulose 1,7-bisphosphate <=> Sedoheptulose 7-phosphate. Reaction R01845.
(11) Sedoheptulose 7-phosphate + D-Glyceraldehyde 3-phosphate <=> D-Ribose 5-phosphate + D-Xylulose 5-phosphate. Reaction R01641 (tkt), as in step 6 of module M00004.
(12) D-Ribose 5-phosphate <=> D-Ribulose 5-phosphate. Reaction R01056 (JVH1_30460), as in step 5 of module M00004.
(13) From the product of step 11: D-Xylulose 5-phosphate <=> D-Ribulose 5-phosphate. Reaction R01529 (rpe), as in step 4 of module M00004.
(14) D-Ribulose 5-phosphate <=> D-Ribulose 1,5-bisphosphate. Reaction R01523.

Reductive citrate cycle (Arnon-Buchanan cycle) (module M00173, partly present):
(1) Acetyl-CoA <=> Pyruvate. Reaction R01196 or R10866.
(2) Pyruvate <=> Phosphoenolpyruvate. ATP + Pyruvate + H2O <=> AMP + Phosphoenolpyruvate + Orthophosphate (R00199, EC 2.7.9.2). Catalysed by pyruvate, water dikinase: ppsA (JVH1_37320).
(3) Phosphoenolpyruvate <=> Oxaloacetate. Reaction R00345 (ppc), as in step 1 of module M00168.
* Alternative to steps 2-3: Pyruvate <=> Oxaloacetate. ATP + Pyruvate + HCO3- <=> ADP + Orthophosphate + Oxaloacetate (R00344, EC 6.4.1.1). Catalysed by pyruvate carboxylase: JVH1_03710.
(4) Oxaloacetate <=> (S)-Malate. Reaction R00342 (JVH1_05105), as in step 2 of module M00168.
(5) (S)-Malate <=> Fumarate. (S)-Malate <=> Fumarate + H2O (R01082, EC 4.2.1.2). Catalysed by fumarate hydratase, class I: JVH1_06845; fumarate hydratase, class II: JVH1_07030.
(6) Fumarate <=> Succinate. Quinone + Succinate <=> Hydroquinone + Fumarate (R02164, EC 1.3.5.1). Catalysed by succinate dehydrogenase flavoprotein subunit: sdhA (JVH1_05095), JVH1_32485; succinate dehydrogenase cytochrome b subunit: sdhC (JVH1_05085); succinate dehydrogenase membrane anchor subunit: JVH1_05090.
(7) Succinate <=> Succinyl-CoA. ATP + Succinate + CoA <=> ADP + Orthophosphate + Succinyl-CoA (R00405, EC 6.2.1.5). Catalysed by succinyl-CoA synthetase alpha subunit: sucD (JVH1_08460); succinyl-CoA synthetase beta subunit: sucC (JVH1_08465).
(8) Succinyl-CoA <=> 2-Oxoglutarate. Reaction R01197.
(9) 2-Oxoglutarate <=> Isocitrate. Reaction R00267.
(10) Isocitrate <=> cis-Aconitate. Isocitrate <=> cis-Aconitate + H2O (R01900, EC 4.2.1.3). Catalysed by aconitate hydratase A / 2-methylisocitrate dehydratase: acnA (JVH1_00450).
(11) cis-Aconitate <=> Citrate. Citrate <=> cis-Aconitate + H2O (R01325, EC 4.2.1.3). Catalysed by aconitate hydratase A / 2-methylisocitrate dehydratase: acnA.
(12) Citrate <=> (3S)-Citryl-CoA. Reaction R01322.
(13) (3S)-Citryl-CoA <=> Oxaloacetate + Acetyl-CoA. Reaction R00354.

Lysine degradation, bacteria, L-lysine => glutarate => succinate/acetyl-CoA (module M00957, partly present):
(1) L-Lysine <=> 5-Aminopentanamide. L-Lysine + Oxygen <=> 5-Aminopentanamide + CO2 + H2O (R00449, EC 1.13.12.2). Catalysed by lysine 2-monooxygenase: JVH1_19375.
(2) 5-Aminopentanamide <=> 5-Aminopentanoate. 5-Aminopentanamide + H2O <=> 5-Aminopentanoate + Ammonia (R02273, EC 3.5.1.30). Catalysed by 5-aminopentanamidase: JVH1_19380.
(3) 5-Aminopentanoate <=> 5-Oxopentanoate. 5-Aminopentanoate + 2-Oxoglutarate <=> 5-Oxopentanoate + L-Glutamate (R02274, EC 2.6.1.48). Catalysed by 4-aminobutyrate aminotransferase / (S)-3-amino-2-methylpropionate transaminase / 5-aminovalerate transaminase: gabT (JVH1_08340).
(4) 5-Oxopentanoate <=> Glutarate. 5-Oxopentanoate + NAD+ + H2O <=> Glutarate + NADH + H+ (R02401, EC 1.2.1.20). Catalysed by succinate-semialdehyde dehydrogenase / glutarate-semialdehyde dehydrogenase: JVH1_08490.
(5) Glutarate + 2-Oxoglutarate <=> (S)-2-Hydroxyglutarate + Succinate. Reaction R12216.
(6) (S)-2-Hydroxyglutarate <=> 2-Oxoglutarate. Reaction R12217.
(7) From the product of step 4: Glutarate <=> Glutaryl-CoA. Reaction R13035.
(8) Glutaryl-CoA <=> Crotonoyl-CoA. Glutaryl-CoA + Electron-transferring flavoprotein <=> Crotonoyl-CoA + Reduced electron-transferring flavoprotein + CO2 (R02488, EC 1.3.8.6). Catalysed by glutaryl-CoA dehydrogenase: JVH1_25765.
(9) Crotonoyl-CoA <=> (S)-3-Hydroxybutanoyl-CoA. Reaction R03026.
(10) (S)-3-Hydroxybutanoyl-CoA <=> Acetoacetyl-CoA. (S)-3-Hydroxybutanoyl-CoA + NAD+ <=> Acetoacetyl-CoA + NADH + H+ (R01975, EC 1.1.1.35). Catalysed by 3-hydroxyacyl-CoA dehydrogenase: JVH1_20260.
(11) Acetoacetyl-CoA <=> Acetyl-CoA. 2 Acetyl-CoA <=> CoA + Acetoacetyl-CoA (R00238, EC 2.3.1.16, 2.3.1.9). Catalysed by acetyl-CoA C-acetyltransferase: JVH1_07150, JVH1_07900, JVH1_15445, JVH1_21870, JVH1_24595, JVH1_39860, JVH1_42495, JVH1_42960; acetyl-CoA acyltransferase: JVH1_16730.

Xylene degradation, xylene => methylbenzoate (module M00537, partly present):
(1) p-Xylene <=> 4-Methylbenzyl alcohol. Reaction R05288.
(2) 4-Methylbenzyl alcohol <=> p-Tolualdehyde. 4-Methylbenzyl alcohol + NAD+ <=> p-Tolualdehyde + NADH + H+ (R05282, EC 1.1.1.90). Catalysed by aryl-alcohol dehydrogenase: JVH1_23200.
(3) p-Tolualdehyde <=> Toluate. p-Tolualdehyde + NADP+ + H2O <=> Toluate + NADPH + H+ (R05289, EC 1.2.1.28). Catalysed by benzaldehyde dehydrogenase (NAD): JVH1_23530.
(4) New starting compound: o-Xylene <=> 2-Methylbenzyl alcohol. Reaction R05442.
(5) 2-Methylbenzyl alcohol <=> 2-Methylbenzaldehyde. 2-Methylbenzyl alcohol + NAD+ <=> 2-Methylbenzaldehyde + NADH + H+ (R05348, EC 1.1.1.90). Catalysed by aryl-alcohol dehydrogenase: JVH1_23200.
(6) 2-Methylbenzaldehyde <=> o-Toluate. 2-Methylbenzaldehyde + NADP+ + H2O <=> o-Toluate + NADPH + H+ (R05663, EC 1.2.1.28). Catalysed by benzaldehyde dehydrogenase (NAD): JVH1_23530.
(7) New starting compound: m-Xylene <=> 3-Methylbenzyl alcohol. Reaction R05443.
(8) 3-Methylbenzyl alcohol <=> 3-Methylbenzaldehyde. 3-Methylbenzyl alcohol + NAD+ <=> 3-Methylbenzaldehyde + NADH + H+ (R05347, EC 1.1.1.90). Catalysed by aryl-alcohol dehydrogenase: JVH1_23200.
(9) 3-Methylbenzaldehyde <=> m-Methylbenzoate. 3-Methylbenzaldehyde + NADP+ + H2O <=> m-Methylbenzoate + NADPH + H+ (R05664, EC 1.2.1.28). Catalysed by benzaldehyde dehydrogenase (NAD): JVH1_23530.

Methylcitrate cycle (module M00982, partly present):
(1) Oxaloacetate + Propanoyl-CoA <=> 2-Methylcitrate. Reaction R00931.
(2) 2-Methylcitrate <=> 2-Methyl-trans-aconitate. Reaction R11263.
(3) 2-Methyl-trans-aconitate <=> (Z)-But-2-ene-1,2,3-tricarboxylate. Reaction R11264.
(4) (Z)-But-2-ene-1,2,3-tricarboxylate <=> (2S,3R)-3-Hydroxybutane-1,2,3-tricarboxylate. (2S,3R)-3-Hydroxybutane-1,2,3-tricarboxylate <=> (Z)-But-2-ene-1,2,3-tricarboxylate + H2O (R04425, EC 4.2.1.99). Catalysed by aconitate hydratase A / 2-methylisocitrate dehydratase: acnA.
(5) (2S,3R)-3-Hydroxybutane-1,2,3-tricarboxylate <=> Succinate. (2S,3R)-3-Hydroxybutane-1,2,3-tricarboxylate <=> Pyruvate + Succinate (R00409, EC 4.1.3.30). Catalysed by isocitrate/methylisocitrate lyase: aceA (JVH1_26665).
(6) Succinate <=> Fumarate. Reaction R02164 (sdhA, JVH1_32485, sdhC, JVH1_05090), as in step 6 of module M00173.
(7) Fumarate <=> (S)-Malate. Reaction R01082 (JVH1_06845, JVH1_07030), as in step 5 of module M00173.
(8) (S)-Malate <=> Oxaloacetate. Reaction R00342 (JVH1_05105), as in step 2 of module M00168. Alternatively: (S)-Malate + Quinone <=> Oxaloacetate + Hydroquinone (R00361, EC 1.1.5.4). Catalysed by malate dehydrogenase (quinone): mqo (JVH1_03315).

F420 biosynthesis, archaea (module M00378, partly present):
(1) 5-Amino-6-(1-D-ribitylamino)uracil <=> 5-Amino-5-(4-hydroxybenzyl)-6-(D-ribitylimino)-5,6-dihydrouracil. 5-Amino-6-(1-D-ribitylamino)uracil + L-Tyrosine + S-Adenosyl-L-methionine <=> 5-Amino-5-(4-hydroxybenzyl)-6-(D-ribitylimino)-5,6-dihydrouracil + Iminoglycine + L-Methionine + 5'-Deoxyadenosine (R12161, EC 2.5.1.147). Catalysed by FO synthase: cofH (JVH1_02570), JVH1_06610.
(2) 5-Amino-5-(4-hydroxybenzyl)-6-(D-ribitylimino)-5,6-dihydrouracil <=> 7,8-Didemethyl-8-hydroxy-5-deazariboflavin. 5-Amino-5-(4-hydroxybenzyl)-6-(D-ribitylimino)-5,6-dihydrouracil + S-Adenosyl-L-methionine <=> 7,8-Didemethyl-8-hydroxy-5-deazariboflavin + Ammonia + L-Methionine + 5'-Deoxyadenosine (R12162, EC 4.3.1.32). Catalysed by FO synthase: cofH, JVH1_06610.
(3) New starting compound: (2S)-2-Phospholactate <=> (2S)-Lactyl-2-diphospho-5'-guanosine. (2S)-2-Phospholactate + GTP <=> (2S)-Lactyl-2-diphospho-5'-guanosine + Diphosphate (R09397, EC 2.7.7.68). Catalysed by 2-phospho-L-lactate/phosphoenolpyruvate guanylyltransferase: cofC (JVH1_02560), cofC (JVH1_03775).
(4) (2S)-Lactyl-2-diphospho-5'-guanosine + 7,8-Didemethyl-8-hydroxy-5-deazariboflavin <=> Coenzyme F420-0. 7,8-Didemethyl-8-hydroxy-5-deazariboflavin + (2S)-Lactyl-2-diphospho-5'-guanosine <=> Coenzyme F420-0 + GMP (R09398, EC 2.7.8.28). Catalysed by LPPG:FO 2-phospho-L-lactate transferase: cofD (JVH1_04745).
(5) Coenzyme F420-0 <=> Coenzyme F420-1. Reaction R09399.
(6) Coenzyme F420-1 <=> Coenzyme F420. Reaction R09400.

Toluene degradation, toluene => benzoate (module M00538, partly present):
(1) Toluene <=> Benzyl alcohol. Benzyl alcohol + 2 Oxidized ferredoxin + H2O <=> Toluene + Oxygen + 2 Reduced ferredoxin + 2 H+ (R02550, EC 1.14.13.-). Catalysed by toluene monooxygenase system protein B: isoB (JVH1_41530); toluene monooxygenase system ferredoxin subunit: isoC (JVH1_41525); toluene monooxygenase system protein D: isoD (JVH1_41520); toluene monooxygenase system protein E: isoE (JVH1_41515).
(2) Benzyl alcohol <=> Benzaldehyde. Benzyl alcohol + NAD+ <=> Benzaldehyde + NADH + H+ (R01763, EC 1.1.1.90). Catalysed by aryl-alcohol dehydrogenase: JVH1_23200.
(3) Benzaldehyde <=> Benzoate. Benzaldehyde + NAD+ + H2O <=> Benzoate + NADH + H+ (R01419, EC 1.2.1.28). Catalysed by benzaldehyde dehydrogenase (NAD): JVH1_23530.

Assimilatory nitrate reduction, nitrate => ammonia (module M00531, partly present):
(1) Nitrate <=> Nitrite. Reaction R00791 or R00794 or R00796 or R00798.
(2) Nitrite <=> Ammonia. Ammonia + 3 NAD+ + 2 H2O <=> Nitrite + 3 NADH + 3 H+ (R00787, EC 1.7.1.15, 1.7.1.4). Catalysed by nitrite reductase (NADH) large subunit: nirB (JVH1_04475); nitrite reductase (NADH) small subunit: nirD (JVH1_04470); nitrite reductase [NAD(P)H] small subunit: JVH1_33415; nitrite reductase [NAD(P)H] large subunit: nirB (JVH1_33420). Alternatively: Ammonia + 3 NADP+ + 2 H2O <=> Nitrite + 3 NADPH + 3 H+ (R00789, EC 1.7.1.4). Catalysed by nitrite reductase [NAD(P)H] small subunit: JVH1_33415; nitrite reductase [NAD(P)H] large subunit: nirB.

Further reactions:
* Acetyl-CoA <=> Malonyl-CoA. ATP + Acetyl-CoA + HCO3- <=> ADP + Orthophosphate + Malonyl-CoA (R00742, EC 6.4.1.2). Catalysed by acetyl-CoA carboxylase, biotin carboxylase subunit: JVH1_20795; acetyl-CoA/propionyl-CoA carboxylase carboxyl transferase subunit: JVH1_31350.
* Propenoyl-CoA <=> Propanoyl-CoA. Propanoyl-CoA + NADP+ <=> Propenoyl-CoA + NADPH + H+ (R00919, EC 1.3.1.-). Catalysed by acrylyl-CoA reductase (NADPH): JVH1_23600.
* Propanoyl-CoA <=> (S)-Methylmalonyl-CoA. ATP + Propanoyl-CoA + HCO3- <=> ADP + Orthophosphate + (S)-Methylmalonyl-CoA (R01859, EC 6.4.1.3). Catalysed by acetyl-CoA/propionyl-CoA carboxylase carboxyl transferase subunit: JVH1_31350; propionyl-CoA/long-chain acyl-CoA carboxylase carboxyl transferase subunit: JVH1_04845; acyl-CoA carboxylase epsilon subunit: JVH1_04850.
* (S)-Methylmalonyl-CoA <=> (R)-Methylmalonyl-CoA. (R)-Methylmalonyl-CoA <=> (S)-Methylmalonyl-CoA (R02765, EC 5.1.99.1). Catalysed by methylmalonyl-CoA/ethylmalonyl-CoA epimerase: mce (JVH1_30070).
* (R)-Methylmalonyl-CoA <=> Succinyl-CoA (R00833, EC 5.4.99.2). Catalysed by methylmalonyl-CoA mutase: scpA (JVH1_00325), mutA (JVH1_00330).
* Acetoacetyl-CoA <=> (R)-3-Hydroxybutanoyl-CoA. (R)-3-Hydroxybutanoyl-CoA + NADP+ <=> Acetoacetyl-CoA + NADPH + H+ (R01977, EC 1.1.1.36). Catalysed by acetoacetyl-CoA reductase: JVH1_03035.
* (2S)-Ethylmalonyl-CoA <=> (2R)-Ethylmalonyl-CoA (R09979, EC 5.1.99.1). Catalysed by methylmalonyl-CoA/ethylmalonyl-CoA epimerase: mce.
* Oxaloacetate + Acetyl-CoA <=> Citrate. Citrate + CoA <=> Acetyl-CoA + H2O + Oxaloacetate (R00351, EC 2.3.3.1). Catalysed by citrate synthase: JVH1_11350, JVH1_39865.
